One subsystem of filtered-Reactions.tbl (DriesClose/Validation-PaRMMoSaHN), a genome-scale metabolic model of an organism or community that the file does not name: 19 reactions and 6 genes.

- H2O + Sucrose -> D-Glucose + D-Fructose in the cytosol. sucrose glucohydrolase (EC 3.2.1.26, 3.2.1.48), encoded by EABAIN_03515 or EABAIN_03845. KEGG R00801, R06087; MetaNetX MNXR104638.
- D-Glucose + ATP -> H+ + ADP + D-glucose-6-phosphate in the cytosol. ATP:D-glucose 6-phosphotransferase (EC 2.7.1.1, 2.7.1.2), encoded by EABAIN_11245. KEGG R00299; MetaNetX MNXR100612.
- Maltose + Amylotriose <-> D-Glucose + Maltotetraose in the cytosol. Amylomaltase (maltotriose) (EC 2.4.1.25, 2.4.1.3), encoded by EABAIN_07690 or EABAIN_09055. MetaNetX MNXR95800.
- Maltose + Maltotetraose <-> D-Glucose + Maltopentaose in the cytosol. Amylomaltase (maltotetraose) (EC 2.4.1.25, 2.4.1.3), encoded by EABAIN_07690 or EABAIN_09055. MetaNetX MNXR95801.
- Maltose + Maltopentaose <-> D-Glucose + Maltohexaose in the cytosol. Amylomaltase (maltopentaose) (EC 2.4.1.25, 2.4.1.3), encoded by EABAIN_07690 or EABAIN_09055. MetaNetX MNXR95802.
- Maltose + Maltohexaose <-> D-Glucose + Maltoheptaose in the cytosol. Amylomaltase (maltohexaose) (EC 2.4.1.25, 2.4.1.3), encoded by EABAIN_07690 or EABAIN_09055. MetaNetX MNXR95803.
- H2O + Amylotriose -> Maltose + D-Glucose in the cytosol. Maltodextrin glucosidase (maltotriose) (EC 3.2.1.20), encoded by EABAIN_03845. MetaNetX MNXR101619.
- H2O + Maltose -> 2 D-Glucose in the cytosol. maltose glucohydrolase (EC 3.2.1.20), encoded by EABAIN_03845. KEGG R00028; MetaNetX MNXR101350.
- Phosphate + Starch -> Glucose-1-phosphate + Amylose in the cytosol. 1,4-alpha-D-Glucan:orthophosphate alpha-D-glucosyltransferase (EC 2.4.1.1), encoded by EABAIN_03840.
- Phosphate + branching glycogen <-> Glucose-1-phosphate + glycogen(n-1)branch in the cytosol. glycogen phosphorylase (EC 2.4.1.1), encoded by EABAIN_03840.
- 5 H2O + Dextrin -> 6 D-Glucose in the cytosol. Maltodextrin glucosidase (dextrin) (EC 3.2.1.20), encoded by EABAIN_03845.
- H2O + alpha-Maltose -> 2 ALPHA-D-GLUCOSE in the cytosol. maltose glucohydrolase (EC 3.2.1.20), encoded by EABAIN_03845.
- ATP + ALPHA-D-GLUCOSE -> H+ + ADP + 6-O-phosphonato-alpha-D-glucopyranose in the cytosol. ATP:alpha-D-glucose 6-phosphotransferase (EC 2.7.1.1, 2.7.1.2), encoded by EABAIN_11245.
- H2O + beta-Maltose -> 2 ALPHA-D-GLUCOSE in the cytosol. maltose glucohydrolase (EC 3.2.1.20), encoded by EABAIN_03845.
- H2O + Sucrose -> beta-D-Glucose + D-Fructose in the cytosol. sucrose glucohydrolase (EC 3.2.1.20), encoded by EABAIN_03845.
- beta-D-Glucose + ATP -> H+ + ADP + beta-D-Glucose 6-phosphate in the cytosol. ATP:beta-D-glucose 6-phosphotransferase (EC 2.7.1.1, 2.7.1.2), encoded by EABAIN_11245. KEGG R01600; MetaNetX MNXR107081.
- H2O + Sucrose -> D-Fructose + ALPHA-D-GLUCOSE in the cytosol. sucrose glucohydrolase (EC 3.2.1.20), encoded by EABAIN_03845.
- Phosphate + Dextrin -> Glucose-1-phosphate + Amylose in the cytosol. R06185 (EC 2.4.1.1), encoded by EABAIN_03840.
- 3 H2O + Maltodextrin -> 4 D-Glucose in the cytosol. maltodextrin glucosidase (EC 3.2.1.20), encoded by EABAIN_03845.

Genes: EABAIN_03845, EABAIN_11245, EABAIN_03515, EABAIN_03840, EABAIN_07690, EABAIN_09055

Subsystem: glycogen degradation I